# Cardiolipin Biosynthesis CL(a-13:0/17:0/18:2(9Z,11Z)/22:0) (SMP0302257)

Organism: Mus musculus
Category: Metabolite Pathway / Metabolic

## Description
Cardiolipin (CL) is an important component of the inner mitochondrial membrane where it constitutes about 20% of the total lipid composition. It is essential for the optimal function of numerous enzymes that are involved in mitochondrial energy metabolism (Wikipedia). Cardiolipin biosynthesis occurs mainly in the mitochondria, but there also exists an alternative synthesis route for CDP-diacylglycerol that takes place in the endoplasmic reticulum. This second route may supplement this pathway. All membrane-localized enzymes are coloured dark green in the image. First, dihydroxyacetone phosphate (or glycerone phosphate) from glycolysis is used by the cytosolic enzyme glycerol-3-phosphate dehydrogenase [NAD(+)] to synthesize sn-glycerol 3-phosphate. Second, the mitochondrial outer membrane enzyme glycerol-3-phosphate acyltransferase esterifies an acyl-group to the sn-1 position of sn-glycerol 3-phosphate to form 1-acyl-sn-glycerol 3-phosphate (lysophosphatidic acid or LPA). Third, the enzyme 1-acyl-sn-glycerol-3-phosphate acyltransferase converts LPA into phosphatidic acid (PA or 1,2-diacyl-sn-glycerol 3-phosphate) by esterifying an acyl-group to the sn-2 position of the glycerol backbone. PA is then transferred to the inner mitochondrial membrane to continue cardiolipin synthesis. Fourth, magnesium-dependent phosphatidate cytidylyltransferase catalyzes the conversion of PA into CDP-diacylglycerol. Fifth, CDP-diacylglycerol--glycerol-3-phosphate 3-phosphatidyltransferase synthesizes phosphatidylglycerophosphate (PGP). Sixth, phosphatidylglycerophosphatase and protein-tyrosine phosphatase dephosphorylates PGP to form phosphatidylglycerol (PG). Last, cardiolipin synthase catalyzes the synthesis of cardiolipin by transferring a phosphatidyl group from a second CDP-diacylglycerol to PG. It requires a divalent metal cation cofactor.

## References
PMID 3027100, PMID 3755721, PMID 3015943, PMID 1721057, PMID 16682971, PMID 16141072